A KEGG organism pathway
Organism: Bacillus velezensis UCMB5036 (Prokaryotes > Bacteria > Bacilli > Bacillus)
Genes are placed on KEGG's reference pathway by orthology. The organism may not use every step.

Reaction sequence 1
Step 1: D-Galacturonate <=> D-Tagaturonate (R01983, EC 5.3.1.12). Catalysed by glucuronate isomerase: uxaC (BAM5036_1145).
Step 2: D-Tagaturonate => D-Altronate. D-Altronate + NAD+ <=> D-Tagaturonate + NADH + H+ (R02555, EC 1.1.1.58). Catalysed by tagaturonate reductase: uxaB (BAM5036_1148).
Step 3: D-Altronate => 2-Dehydro-3-deoxy-D-gluconate. D-Altronate <=> 2-Dehydro-3-deoxy-D-gluconate + H2O (R01540, EC 4.2.1.7). Catalysed by altronate hydrolase: uxaA (BAM5036_1149).
Step 4: 2-Dehydro-3-deoxy-D-gluconate <=> 2-Dehydro-3-deoxy-6-phospho-D-gluconate. ATP + 2-Dehydro-3-deoxy-D-gluconate <=> ADP + 2-Dehydro-3-deoxy-6-phospho-D-gluconate (R01541, EC 2.7.1.45). Catalysed by 2-dehydro-3-deoxygluconokinase: BAM5036_1734.
Step 5: 2-Dehydro-3-deoxy-6-phospho-D-gluconate <=> Pyruvate + D-Glyceraldehyde 3-phosphate. 2-Dehydro-3-deoxy-6-phospho-D-gluconate <=> D-Glyceraldehyde 3-phosphate + Pyruvate (R05605, EC 4.1.2.14). Catalysed by 2-dehydro-3-deoxyphosphogluconate aldolase / (4S)-4-hydroxy-2-oxoglutarate aldolase: kdgA (BAM5036_1736).

Further reactions
UDP-glucose <=> UDP-glucuronate. UDP-glucose + H2O + 2 NAD+ <=> UDP-glucuronate + 2 NADH + 2 H+ (R00286, EC 1.1.1.22). Catalysed by UDPglucose 6-dehydrogenase: tuaD (BAM5036_3195), ywqF (BAM5036_3271).
Xylitol <=> D-Xylulose. Xylitol + NAD+ <=> D-Xylulose + NADH + H+ (R01896, EC 1.1.1.14). Catalysed by L-iditol 2-dehydrogenase: gutB (BAM5036_0574).
D-Xylulose <=> D-Xylulose 5-phosphate. ATP + D-Xylulose <=> ADP + D-Xylulose 5-phosphate (R01639, EC 2.7.1.17). Catalysed by xylulokinase: xylB (BAM5036_1682).
D-Glucose 1-phosphate => UDP-glucose. UTP + D-Glucose 1-phosphate <=> Diphosphate + UDP-glucose (R00289, EC 2.7.7.9). Catalysed by UTP--glucose-1-phosphate uridylyltransferase: yngB (BAM5036_1768), gtaB (BAM5036_3205).
D-Glucuronate <=> D-Fructuronate (R01482, EC 5.3.1.12). Catalysed by glucuronate isomerase: uxaC.
D-Mannonate <=> 2-Dehydro-3-deoxy-D-gluconate. D-Mannonate <=> 2-Dehydro-3-deoxy-D-gluconate + H2O (R05606, EC 4.2.1.8). Catalysed by mannonate dehydratase: uxuA (BAM5036_1737).
D-Xylose <=> D-Xylulose (R01432, EC 5.3.1.5). Catalysed by xylose isomerase: xylA (BAM5036_1681).
D-Xylulose <=> D-Lyxose (R01898, EC 5.3.1.15). Catalysed by D-lyxose ketol-isomerase: ydaE (BAM5036_0402).
Pectate => 4-(4-Deoxy-alpha-D-gluc-4-enuronosyl)-D-galacturonate. Pectate <=> 4-(4-Deoxy-alpha-D-gluc-4-enuronosyl)-D-galacturonate + Pectate (R02361, EC 4.2.2.2). Catalysed by pectate lyase: pel (BAM5036_0685).
D-Ribulose 5-phosphate <=> D-Xylulose 5-phosphate (R01529, EC 5.1.3.1). Catalysed by ribulose-phosphate 3-epimerase: rpe (BAM5036_1498).
D-Ribulose <=> D-Ribulose 5-phosphate. ATP + D-Ribulose <=> ADP + D-Ribulose 5-phosphate (R01526, EC 2.7.1.16). Catalysed by L-ribulokinase: araB (BAM5036_2525).
L-Arabinose <=> L-Ribulose (R01761, EC 5.3.1.4). Catalysed by L-arabinose isomerase: araA (BAM5036_2526).
L-Ribulose <=> L-Ribulose 5-phosphate. ATP + L-Ribulose <=> ADP + L-Ribulose 5-phosphate (R02439, EC 2.7.1.16). Catalysed by L-ribulokinase: araB.
L-Ribulose 5-phosphate <=> D-Xylulose 5-phosphate (R05850, EC 5.1.3.4). Catalysed by L-ribulose-5-phosphate 4-epimerase: araD (BAM5036_2524).

Name of this pathway: Pentose and glucuronate interconversions - Bacillus velezensis UCMB5036
KEGG pathway baml00040
Class: Metabolism > Carbohydrate metabolism

Modules complete in this genome
Galacturonate degradation, bacteria, galacturonate => pyruvate + glyceraldehyde-3P (M00631)
